One subsystem of blankName (saracardoso/Metabolic_Models), a genome-scale metabolic model of Homo sapiens: 20 reactions and 15 genes.

- H+ + malonyl-CoA + palmitoyl-CoA → 3-oxooctadecanoyl-CoA + CO2 + CoA in the cytosol. MAR02190 (EC 2.3.1.199), encoded by ELOVL5 or ELOVL1 or ELOVL4 or ELOVL3 or ELOVL7 or ELOVL6 or ELOVL2. PMID 16564093, 19505953, 17583696, 12032166, 11567032. KEGG R07758; MetaNetX MNXR124433.
- 3-oxooctadecanoyl-CoA + H+ + NADPH → 3-hydroxyoctadecanoyl-CoA + NADP+ in the cytosol. MAR02191 (EC 1.1.1.330), encoded by HSD17B12. PMID 10479480, 12482854. Rhea 35301, 35299; KEGG R07759; MetaNetX MNXR103465.
- 3-hydroxyoctadecanoyl-CoA → (2E)-octadecenoyl-CoA + H2O in the cytosol. MAR02193 (EC 4.2.1.134), encoded by HACD3 or HIGD2A or HACD1 or HACD4 or HACD2. PMID 16564093, 4379659. Rhea 35348, 35347; KEGG R07760.
- (2E)-octadecenoyl-CoA + H+ + NADPH → NADP+ + stearoyl-CoA in the cytosol. MAR02194 (EC 1.3.1.93), encoded by TECR or TECRL. PMID 12482854, 10479480. KEGG R07761; MetaNetX MNXR97895.
- H+ + malonyl-CoA + stearoyl-CoA → 3-oxoeicosanoyl-CoA + CO2 + CoA in the cytosol. MAR02201 (EC 2.3.1.199), encoded by ELOVL5 or ELOVL1 or ELOVL4 or ELOVL3 or ELOVL7 or ELOVL6 or ELOVL2. PMID 10479480. MetaNetX MNXR103450.
- 3-oxoeicosanoyl-CoA + H+ + NADPH → 3-hydroxyeicosanoyl-CoA + NADP+ in the cytosol. MAR02202 (EC 1.1.1.330), encoded by HSD17B12. PMID 10479480. MetaNetX MNXR103451.
- 3-hydroxyeicosanoyl-CoA → (2E)-eicosenoyl-CoA + H2O in the cytosol. MAR02203 (EC 4.2.1.134), encoded by HACD3 or HIGD2A or HACD1 or HACD4 or HACD2. PMID 10479480. MetaNetX MNXR103452.
- (2E)-eicosenoyl-CoA + H+ + NADPH → eicosanoyl-CoA + NADP+ in the cytosol. MAR02204 (EC 1.3.1.93), encoded by TECR or TECRL. PMID 10479480. Rhea 39180, 39179; MetaNetX MNXR103453.
- eicosanoyl-CoA + H+ + malonyl-CoA → 3-oxodocosanoyl-CoA + CO2 + CoA in the cytosol. MAR02205 (EC 2.3.1.199), encoded by ELOVL5 or ELOVL1 or ELOVL4 or ELOVL3 or ELOVL7 or ELOVL6 or ELOVL2. PMID 10479480, 19826053. Rhea 35328, 35327; MetaNetX MNXR103454.
- 3-oxodocosanoyl-CoA + H+ + NADPH → 3-hydroxydocosanoyl-CoA + NADP+ in the cytosol. MAR02208 (EC 1.1.1.330), encoded by HSD17B12. PMID 10479480. Rhea 35345, 35343; MetaNetX MNXR103455.
- 3-hydroxydocosanoyl-CoA → (2E)-docosenoyl-CoA + H2O in the cytosol. MAR02209 (EC 4.2.1.134), encoded by HACD3 or HIGD2A or HACD1 or HACD4 or HACD2. PMID 10479480. MetaNetX MNXR103456.
- (2E)-docosenoyl-CoA + H+ + NADPH → docosanoyl-CoA + NADP+ in the cytosol. MAR02210 (EC 1.3.1.93), encoded by TECR or TECRL. PMID 10479480. Rhea 39192, 39191; MetaNetX MNXR103457.
- docosanoyl-CoA + H+ + malonyl-CoA → 3-oxotetracosanoyl-CoA + CO2 + CoA in the cytosol. MAR02211 (EC 2.3.1.199), encoded by ELOVL5 or ELOVL1 or ELOVL4 or ELOVL3 or ELOVL7 or ELOVL6 or ELOVL2. PMID 10479480. Rhea 36508, 36507; MetaNetX MNXR103458.
- 3-oxotetracosanoyl-CoA + H+ + NADPH → 3-hydroxytetracosanoyl-CoA + NADP+ in the cytosol. MAR02212 (EC 1.1.1.330), encoded by HSD17B12. PMID 10479480. MetaNetX MNXR103459.
- 3-hydroxytetracosanoyl-CoA → (2E)-tetracosenoyl-CoA + H2O in the cytosol. MAR02213 (EC 4.2.1.134), encoded by HACD3 or HIGD2A or HACD1 or HACD4 or HACD2. PMID 10479480. MetaNetX MNXR103460.
- (2E)-tetracosenoyl-CoA + H+ + NADPH → NADP+ + tetracosanoyl-CoA in the cytosol. MAR02214 (EC 1.3.1.93), encoded by TECR or TECRL. PMID 10479480. Rhea 39204, 39203; MetaNetX MNXR103461.
- H+ + malonyl-CoA + tetracosanoyl-CoA → 3-oxohexacosanoyl-CoA + CO2 + CoA in the cytosol. MAR02215 (EC 2.3.1.199), encoded by ELOVL5 or ELOVL1 or ELOVL4 or ELOVL3 or ELOVL7 or ELOVL6 or ELOVL2. PMID 18728184, 16036915. Rhea 36516, 36515.
- 3-oxohexacosanoyl-CoA + H+ + NADPH → 3-hydroxyhexacosanoyl-CoA + NADP+ in the cytosol. MAR02217 (EC 1.1.1.330), encoded by HSD17B12.
- 3-hydroxyhexacosanoyl-CoA → (2E)-hexacosenoyl-CoA + H2O in the cytosol. MAR02218 (EC 4.2.1.134), encoded by HACD3 or HIGD2A or HACD1 or HACD4 or HACD2.
- (2E)-hexacosenoyl-CoA + H+ + NADPH → hexacosanoyl-CoA + NADP+ in the cytosol. MAR02219 (EC 1.3.1.93), encoded by TECR or TECRL. Rhea 39216, 39215.

Genes: ELOVL5, ELOVL1, ELOVL4, ELOVL3, ELOVL7, ELOVL6, ELOVL2, HSD17B12, HACD3, HIGD2A, HACD1, HACD4, HACD2, TECR, TECRL

Subsystem: Fatty acid elongation (even-chain)